AGORA2 Staphylococcus aureus M0329: Ubiquinone and other terpenoid-quinone biosynthesis
Organism: Staphylococcus aureus M0329
24 reactions and 12 genes.

1. Hydroxybenzoate octaprenyltransferase, EC 2.5.1.39
   4-hydroxybenzoate + all-trans-Octaprenyl diphosphate → 3-Octaprenyl-4-hydroxybenzoate + Diphosphate  (cytosol)
   MetaNetX MNXR55621

2. Octaprenyl-hydroxybenzoate decarboxylase, EC 4.1.1.-
   3-Octaprenyl-4-hydroxybenzoate + proton → 2-Octaprenylphenol + Carbon dioxide  (cytosol)
   MetaNetX MNXR3978

3. 2-Octaprenylphenol hydroxylase (anaerobic)
   2-Octaprenylphenol + 2 ATP + 3 Water + Nicotinamide adenine dinucleotide → 2-Octaprenyl-6-hydroxyphenol + 2 ADP + 3 proton + Nicotinamide adenine dinucleotide - reduced + 2 hydrogenphosphate  (cytosol)
   MetaNetX MNXR3981

4. 2-octaprenyl-6-hydroxyphenol methylase, EC 2.1.1.222, 2.1.1.64
   2-Octaprenyl-6-hydroxyphenol + S-Adenosyl-L-methionine → 2-Octaprenyl-6-methoxyphenol + S-Adenosyl-L-homocysteine + proton  (cytosol)
   MetaNetX MNXR3953

5. 2-octaprenyl-6-methoxyphenol hydroxylase (anaerobic), EC 1.14.13.-
   2-Octaprenyl-6-methoxyphenol + 2 ATP + 3 Water + Nicotinamide adenine dinucleotide → 2-Octaprenyl-6-methoxy-1,4-benzoquinol + 2 ADP + 3 proton + Nicotinamide adenine dinucleotide - reduced + 2 hydrogenphosphate  (cytosol)

6. 2-Octaprenyl-6-methoxy-benzoquinol methylase, EC 2.1.1.201
   2-Octaprenyl-6-methoxy-1,4-benzoquinol + S-Adenosyl-L-methionine → 2-Octaprenyl-3-methyl-6-methoxy- 1,4-benzoquinol + S-Adenosyl-L-homocysteine + proton  (cytosol)
   MetaNetX MNXR69584

7. 2-Octaprenyl-3-methyl-6-methoxy-1,4-benzoquinol hydroxylase (anaerobic), EC 1.14.13.-
   2-Octaprenyl-3-methyl-6-methoxy- 1,4-benzoquinol + 2 ATP + 3 Water + Nicotinamide adenine dinucleotide → 2-Octaprenyl-3-methyl-5-hydroxy-6-methoxy-1,4-benzoquinol + 2 ADP + 3 proton + Nicotinamide adenine dinucleotide - reduced + 2 hydrogenphosphate  (cytosol)
   MetaNetX MNXR69587

8. 3-Dimethylubiquinonol 3-methyltransferase, EC 2.1.1.64
   2-Octaprenyl-3-methyl-5-hydroxy-6-methoxy-1,4-benzoquinol + S-Adenosyl-L-methionine → S-Adenosyl-L-homocysteine + proton + Ubiquinol-8  (cytosol)
   MetaNetX MNXR1632

9. S-adenosylmethione,2-demthylmenaquinone methyltransferase (menaquinone 7)
   S-Adenosyl-L-homocysteine + Menaquinol 7 + Nicotinamide adenine dinucleotide phosphate → 2-Demethylmenaquinone 7 + S-Adenosyl-L-methionine + Nicotinamide adenine dinucleotide phosphate - reduced  (cytosol)
   MetaNetX MNXR93929

10. 1,4-dihydroxy-2-naphthoate polyprenyltransferase, EC 2.5.1.74
   2-Demethylmenaquinone 7 + Carbon dioxide + Nicotinamide adenine dinucleotide - reduced + Diphosphate → 1,4-Dihydroxy-2-naphthoate + all-trans-Heptaprenyl diphosphate + Nicotinamide adenine dinucleotide  (cytosol)
   MetaNetX MNXR79883

11. 1,4-dihydroxy-2-naphthoate octaprenyltransferase
   1,4-Dihydroxy-2-naphthoate + all-trans-Octaprenyl diphosphate → 2-Demethylmenaquinone 8 + Carbon dioxide + proton + Diphosphate  (cytosol)
   Genes: 1157022.3.973.peg

12. S-adenosylmethione:2-demthylmenaquinone methyltransferase (menaquinone 8)
   2-Demethylmenaquinone 8 + S-Adenosyl-L-methionine ⇌ S-Adenosyl-L-homocysteine + proton + Menaquinone 8  (cytosol)
   Genes: 1157022.3.213.peg or 1157022.3.1454.peg
   MetaNetX MNXR68360

13. 1,4-dihydroxy-2-naphthoate octaprenyltransferase, EC 2.5.1.74
   1,4-Dihydroxy-2-naphthoate + proton + all-trans-Octaprenyl diphosphate → 2-Demethylmenaquinol 8 + Carbon dioxide + Diphosphate  (cytosol)
   MetaNetX MNXR55224

14. S-adenosylmethione:2-demthylmenaquinole methyltransferase (menaquinone 8), EC 2.1.1.163
   2-Demethylmenaquinol 8 + S-Adenosyl-L-methionine → S-Adenosyl-L-homocysteine + proton + Menaquinol 8  (cytosol)
   MetaNetX MNXR710

15. 2 succinyl 6 hydroxy 2 4 cyclohexadiene 1 carboxylate synthase, EC 4.2.99.20, 2.2.1.9
   2-Oxoglutarate + proton + Isochorismate ⇌ 2-Succinyl-6-hydroxy-2,4-cyclohexadiene-1-carboxylate + Carbon dioxide + Pyruvate  (cytosol)
   MetaNetX MNXR27537

16. O-succinylbenzoate-CoA synthase, EC 4.2.1.-
   2-Succinyl-6-hydroxy-2,4-cyclohexadiene-1-carboxylate → Water + o-Succinylbenzoate  (cytosol)
   Genes: 1157022.3.1773.peg
   MetaNetX MNXR4945

17. o-succinylbenzoate-CoA ligase, EC 6.2.1.26
   ATP + Coenzyme A + o-Succinylbenzoate → AMP + Diphosphate + O-Succinylbenzoyl-CoA  (cytosol)
   Genes: 1157022.3.1774.peg
   MetaNetX MNXR4944

18. 1,4-dihydroxy-2-naphthoyl-CoA synthase
   proton + O-Succinylbenzoyl-CoA → 1,4-Dihydroxy-2-naphthoyl-CoA + Water  (cytosol)
   Genes: SYI_RS09355

19. 1,4-dihydroxy-2-naphthoyl-CoA hydrolase
   1,4-Dihydroxy-2-naphthoyl-CoA + Water → Coenzyme A + 1,4-Dihydroxy-2-naphthoate + proton  (cytosol)
   Genes: 1157022.3.815.peg

20. naphthoate synthase, EC 4.1.3.36
   O-Succinylbenzoyl-CoA → Coenzyme A + 1,4-Dihydroxy-2-naphthoate  (cytosol)
   Genes: 1157022.3.977.peg
   MetaNetX MNXR3857

21. 4-hydroxybenzoate:pyruvate ligase, reversible
   4-hydroxybenzoate + Pyruvate ⇌ chorismate  (cytosol)

22. isochorismate synthase, EC 5.4.99.6
   chorismate ⇌ Isochorismate  (cytosol)
   Genes: 1157022.3.974.peg
   MetaNetX MNXR3070

23. 2-succinyl-5-enolpyruvyl-6-hydroxy-3-cyclohexene-1-carboxylic-acid synthase, EC 2.2.1.9
   2-Oxoglutarate + proton + Isochorismate → 2-Succinyl-5-enolpyruvyl-6-hydroxy-3-cyclohexene-1-carboxylate + Carbon dioxide  (cytosol)
   Genes: 1157022.3.975.peg
   MetaNetX MNXR57284

24. 2-succinyl-6-hydroxy-2,4-cyclohexadiene-1-carboxylate synthase, EC 4.2.99.20
   2-Succinyl-5-enolpyruvyl-6-hydroxy-3-cyclohexene-1-carboxylate → 2-Succinyl-6-hydroxy-2,4-cyclohexadiene-1-carboxylate + Pyruvate  (cytosol)
   Genes: 1157022.3.976.peg or 1157022.3.1316.peg
   MetaNetX MNXR57288